W290_S156.asm1 (Gibbons-Lab/2023_cdiff_venturelli): Cofactor and Prosthetic Group Biosynthesis
Organism: an organism or community that the file does not name
90 reactions and 76 genes.
The model file names no subsystems; reactions are grouped by the subsystem or pathway that their identifiers have in BiGG, VMH, KEGG or MetaCyc, so a group may be only a fragment of its pathway.

- Chorismate + L-Glutamine => 4-amino-4-deoxychorismate + L-Glutamate in the cytosol. 4-amino-4-deoxychorismate synthase (EC 2.6.1.85), encoded by W290_S156_k141_77_140 and W290_S156_k141_77_141. Rhea 11672, 11673; KEGG R01716; MetaNetX MNXR95440.
- 4-amino-4-deoxychorismate => 4-Aminobenzoate + H+ + Pyruvate in the cytosol. 4-aminobenzoate synthase (EC 4.1.3.38), encoded by W290_S156_k141_126_8 or W290_S156_k141_77_142. Rhea 16201, 16202; KEGG R05553; MetaNetX MNXR95436.
- 4-Aminobenzoate + 6-hydroxymethyl-dihydropterin pyrophosphate => Dihydropteroate + Diphosphate in the cytosol. Dihydropteroate synthase (EC 2.5.1.15), encoded by W290_S156_k141_77_145. Rhea 19949, 19950; KEGG R03067; MetaNetX MNXR140085.
- ATP + Dihydropteroate + L-Glutamate => ADP + 7,8-Dihydrofolate + H+ + Phosphate in the cytosol. Dihydrofolate synthase (EC 6.3.2.12, 6.3.2.17), encoded by W290_S156_k141_105_78. Rhea 23584, 23585; KEGG R02237; MetaNetX MNXR140043.
- 7,8-Dihydrofolate + H+ + NADPH <=> NADP+ + 5,6,7,8-Tetrahydrofolate in the cytosol. Dihydrofolate reductase (EC 1.5.1.3), encoded by W290_S156_k141_94_61. Rhea 15009, 15010; KEGG R00939; MetaNetX MNXR97401.
- Glyceraldehyde 3-phosphate + H+ + Pyruvate => CO2 + 1-deoxy-D-xylulose 5-phosphate in the cytosol. 1-deoxy-D-xylulose 5-phosphate synthase (EC 2.2.1.7), encoded by W290_S156_k141_126_27. Rhea 12605, 12606; KEGG R05636; MetaNetX MNXR97831.
- 1-deoxy-D-xylulose 5-phosphate + H+ + NADPH => 2-C-methyl-D-erythritol 4-phosphate + NADP+ in the cytosol. 1-deoxy-D-xylulose reductoisomerase (EC 1.1.1.267), encoded by W290_S156_k141_133_53. Rhea 13717, 13718; KEGG R05688; MetaNetX MNXR97830.
- 2-C-methyl-D-erythritol 4-phosphate + CTP + H+ => 4-(cytidine 5'-diphospho)-2-C-methyl-D-erythritol + Diphosphate in the cytosol. 2-C-methyl-D-erythritol 4-phosphate cytidylyltransferase (EC 2.7.7.60), encoded by W290_S156_k141_108_13. Rhea 13429, 13430; KEGG R05633; MetaNetX MNXR96807.
- 4-(cytidine 5'-diphospho)-2-C-methyl-D-erythritol + ATP => 2-phospho-4-(cytidine 5'-diphospho)-2-C-methyl-D-erythritol + ADP + H+ in the cytosol. 4-(cytidine 5'-diphospho)-2-C-methyl-D-erythritol kinase (EC 2.7.1.148), encoded by W290_S156_k141_71_16. Rhea 18437, 18438; KEGG R05634; MetaNetX MNXR96558.
- 2-phospho-4-(cytidine 5'-diphospho)-2-C-methyl-D-erythritol => 2-C-methyl-D-erythritol 2,4-cyclodiphosphate + CMP in the cytosol. 2-C-methyl-D-erythritol 2,4-cyclodiphosphate synthase (EC 4.6.1.12), encoded by W290_S156_k141_108_12. Rhea 23864, 23865; KEGG R05637; MetaNetX MNXR101424.
- Glyceraldehyde 3-phosphate + L-Glutamine + D-Ribulose 5-phosphate <=> L-Glutamate + 3 H2O + H+ + Phosphate + Pyridoxal 5'-phosphate in the cytosol. Pyridoxal 5-phosphate synthase (EC 4.3.3.6), no gene assigned. KEGG R07456; MetaNetX MNXR103369.
- H2O + Pyridoxal 5'-phosphate => Phosphate + Pyridoxal in the cytosol. Pyridoxal 5-phosphate phosphatase (EC 3.1.3.74), encoded by W290_S156_k141_153_19. Rhea 20533, 20534; KEGG R00173; MetaNetX MNXR103368.
- Adenosyl cobinamide + ATP => Adenosyl cobinamide phosphate + ADP + H+ in the cytosol. Adenosyl cobinamide kinase (EC 2.7.1.156), encoded by W290_S156_k141_75_21. KEGG R05221; MetaNetX MNXR95465.
- 2-Demethylmenaquinone 8 + S-Adenosyl-L-methionine => S-Adenosyl-L-homocysteine + H+ + Menaquinone 8 in the cytosol. S-adenosylmethione:2-demethylmenaquinone methyltransferase, no gene assigned. MetaNetX MNXR95823.
- L-Aspartate + Fumarate => H+ + Iminoaspartate + Succinate in the cytosol. L-aspartate oxidase (EC 1.5.99), encoded by W290_S156_k141_153_153. Rhea 30043, 30044; MetaNetX MNXR96093.
- Dihydroxyacetone phosphate + Iminoaspartate => 2 H2O + Phosphate + Quinolinate in the cytosol. Quinolinate synthase (EC 2.5.1.72), encoded by W290_S156_k141_153_152. Rhea 25888, 25889; KEGG R04292; MetaNetX MNXR103400.
- 2 H+ + 5-Phospho-alpha-D-ribose 1-diphosphate + Quinolinate => CO2 + Nicotinate D-ribonucleotide + Diphosphate in the cytosol. Nicotinate-nucleotide diphosphorylase (carboxylating) (EC 2.4.2.19), encoded by W290_S156_k141_153_154. Rhea 12733, 12734; KEGG R03348; MetaNetX MNXR101980.
- D-Ribulose 5-phosphate => 3,4-dihydroxy-2-butanone 4-phosphate + Formate in the cytosol. 3,4-Dihydroxy-2-butanone-4-phosphate synthase (EC 4.1.99.12), encoded by W290_S156_k141_141_22. KEGG R07281; MetaNetX MNXR97178.
- 4-(1-D-Ribitylamino)-5-aminouracil + 3,4-dihydroxy-2-butanone 4-phosphate => 6,7-Dimethyl-8-(1-D-ribityl)lumazine + 2 H2O + Phosphate in the cytosol. Riboflavin synthase (EC 2.5.1.78, 2.5.1.9), encoded by W290_S156_k141_141_23. KEGG R04457; MetaNetX MNXR97501.
- 2 6,7-Dimethyl-8-(1-D-ribityl)lumazine => 4-(1-D-Ribitylamino)-5-aminouracil + Riboflavin C17H20N4O6 in the cytosol. Riboflavin synthase (EC 2.5.1.9), encoded by W290_S156_k141_141_21 and W290_S156_k141_141_23. Rhea 20772, 20773; KEGG R00066; MetaNetX MNXR103430.
- ATP + Riboflavin C17H20N4O6 => ADP + FMN C17H19N4O9P + H+ in the cytosol. Riboflavin kinase (EC 2.7.1.26), encoded by W290_S156_k141_77_4. Rhea 14357, 14358; KEGG R00549; MetaNetX MNXR103429.
- ATP + FMN C17H19N4O9P + H+ => FAD + Diphosphate in the cytosol. FMN adenylyltransferase (EC 2.7.7.2), no gene assigned. Rhea 17237, 17238; KEGG R00161; MetaNetX MNXR95501.
- FMN C17H19N4O9P + H+ + NADH => Reduced FMN + NAD+ in the cytosol. FMN reductase (EC 1.5.1.-, 1.5.1.36, 1.5.1.39, 1.5.1.41, 1.5.1.42), encoded by W290_S156_k141_133_3. Rhea 21620, 21621; KEGG R05705; MetaNetX MNXR99607.
- Reduced FMN + NADH + O2 <=> H+ + Barbiturate + 5,6-Dimethylbenzimidazole + D-Erythrose 4-phosphate + H2O + NAD+ in the cytosol. MNXR18583, no gene assigned.
- FMN C17H19N4O9P + H+ + NADPH => Reduced FMN + NADP+ in the cytosol. FMN reductase (EC 1.5.1.-, 1.5.1.38, 1.5.1.39), encoded by W290_S156_k141_105_7 or W290_S156_k141_122_15 or W290_S156_k141_133_3 or W290_S156_k141_141_46. Rhea 21624, 21625; KEGG R05706; MetaNetX MNXR99597.
- 1-hydroxy-2-methyl-2-(E)-butenyl 4-diphosphate + H+ + NADH => Dimethylallyl diphosphate + H2O + NAD+ in the cytosol. 1-hydroxy-2-methyl-2-(E)-butenyl 4-diphosphate reductase (dmpp) (EC 1.17.1.2), encoded by W290_S156_k141_122_3 or W290_S156_k141_99_49. MetaNetX MNXR97524.
- Dimethylallyl diphosphate + Isopentenyl diphosphate => Geranyl diphosphate + Diphosphate in the cytosol. Dimethylallyltranstransferase (EC 2.5.1.1), encoded by W290_S156_k141_126_29. Rhea 22408, 22409; KEGG R01658; MetaNetX MNXR97512.
- Geranyl diphosphate + Isopentenyl diphosphate => Farnesyl diphosphate + Diphosphate in the cytosol. Geranyltranstransferase (EC 2.5.1.10), encoded by W290_S156_k141_126_29. Rhea 19361, 19362; KEGG R02003; MetaNetX MNXR99634.
- Farnesyl diphosphate + 5 Isopentenyl diphosphate => All-trans-Octaprenyl diphosphate + 5 Diphosphate in the cytosol. Octaprenyl pyrophosphate synthase (EC 2.5.1.90), no gene assigned. Rhea 27798, 27799; KEGG R09248; MetaNetX MNXR102153.
- 4-Hydroxybenzoate + All-trans-Octaprenyl diphosphate => 3-Octaprenyl-4-hydroxybenzoate + Diphosphate in the cytosol. Hydroxybenzoate octaprenyltransferase (EC 2.5.1.39), no gene assigned. Rhea 27782, 27783; KEGG R05615; MetaNetX MNXR100566.
- 3-Octaprenyl-4-hydroxybenzoate + H+ => 2-Octaprenylphenol + CO2 in the cytosol. Octaprenyl-hydroxybenzoate decarboxylase (EC 4.1.1.98), no gene assigned. Rhea 27778, 27779; KEGG R04986; MetaNetX MNXR102201.
- 2-Octaprenylphenol + 0.5 O2 => 2-Octaprenyl-6-hydroxyphenol in the cytosol. 2-Octaprenylphenol hydroxylase, encoded by W290_S156_k141_104_40. MetaNetX MNXR102203.
- Isopentenyl diphosphate <=> Dimethylallyl diphosphate in the cytosol. Isopentenyl-diphosphate D-isomerase (EC 5.3.3.2), encoded by W290_S156_k141_153_147. Rhea 23284, 23285; KEGG R01123; MetaNetX MNXR100796.
- ATP + GDP => AMP + H+ + Guanosine 3',5'-bis(diphosphate) in the cytosol. GDP diphosphokinase (EC 2.7.6.5), encoded by W290_S156_k141_103_31 or W290_S156_k141_104_43. Rhea 28098, 28099; MetaNetX MNXR100088.
- H2O + Guanosine 3',5'-bis(diphosphate) => GDP + Diphosphate in the cytosol. Guanosine-3',5'-bis(diphosphate) 3'-diphosphatase (EC 3.1.7.2), encoded by W290_S156_k141_103_31 or W290_S156_k141_104_43. Rhea 14253, 14254; KEGG R00336; MetaNetX MNXR103109.
- L-Glutamyl-tRNA(Glu) + H+ + NADPH => L-Glutamate 1-semialdehyde + NADP+ + TRNA (Glu) in the cytosol. Glutamyl-tRNA reductase (EC 1.2.1.70), no gene assigned. KEGG R04109; MetaNetX MNXR100294.
- L-Glutamate 1-semialdehyde <=> 5-Amino-4-oxopentanoate in the cytosol. Glutamate-1-semialdehyde aminotransferase (EC 5.4.3.8), no gene assigned. Rhea 14265, 14266; KEGG R02272; MetaNetX MNXR99850.
- 2 5-Amino-4-oxopentanoate => 2 H2O + H+ + Porphobilinogen in the cytosol. Porphobilinogen synthase (EC 4.2.1.24), no gene assigned. Rhea 24064, 24065; KEGG R00036; MetaNetX MNXR103095.
- Reduced glutathione + H2O => Cys Gly + L-Glutamate in the periplasm. Glutathione hydralase (periplasmic) (EC 3.4.19.13), no gene assigned. Rhea 28807, 28808; KEGG R00494; MetaNetX MNXR100136.
- GTP + H2O => 2-Amino-4-hydroxy-6-(erythro-1,2,3-trihydroxypropyl)dihydropteridine triphosphate + Formate + H+ in the cytosol. GTP cyclohydrolase I (EC 3.5.4.16), encoded by W290_S156_k141_77_144. Rhea 17473, 17474; KEGG R00424; MetaNetX MNXR100453.
- 2-Amino-4-hydroxy-6-(erythro-1,2,3-trihydroxypropyl)dihydropteridine triphosphate + H2O => Dihydroneopterin monophosphate + H+ + Diphosphate in the cytosol. Dihydroneopterin triphosphate pyrophosphatase (EC 3.6.1.67), encoded by W290_S156_k141_141_19. Rhea 25302, 25303; KEGG R04638; MetaNetX MNXR97680.
- Dihydroneopterin monophosphate + H2O => Dihydroneopterin + Phosphate in the cytosol. Dihydroneopterin monophosphate dephosphorylase (EC 3.6.1.-), encoded by W290_S156_k141_141_19. Rhea 25306, 25307; KEGG R04621; MetaNetX MNXR126238.
- Dihydroneopterin <=> 6-hydroxymethyl dihydropterin + Glycolaldehyde in the cytosol. Dihydroneopterin aldolase reversible (EC 4.1.2.25), encoded by W290_S156_k141_77_146. Rhea 10540, 10541; KEGG R03504; MetaNetX MNXR125603.
- 6-hydroxymethyl dihydropterin + ATP => 6-hydroxymethyl-dihydropterin pyrophosphate + AMP + H+ in the cytosol. 6-hydroxymethyl-dihydropterin pyrophosphokinase (EC 2.7.6.3), encoded by W290_S156_k141_77_147. Rhea 11412, 11413; KEGG R03503; MetaNetX MNXR100694.
- GTP + 3 H2O => 2,5-Diamino-6-(ribosylamino)-4-(3H)-pyrimidinone 5'-phosphate + Formate + 2 H+ + Diphosphate in the cytosol. GTP cyclohydrolase II (25drapp) (EC 3.5.4.25), encoded by W290_S156_k141_141_22. Rhea 23704, 23705; KEGG R00425; MetaNetX MNXR100455.
- 2,5-Diamino-6-(ribosylamino)-4-(3H)-pyrimidinone 5'-phosphate + H2O + H+ => 5-Amino-6-(5'-phosphoribosylamino)uracil + Ammonium in the cytosol. Diaminohydroxyphosphoribosylaminopryrimidine deaminase (25drapp) (EC 3.5.4.26), encoded by W290_S156_k141_141_20. Rhea 21868, 21869; KEGG R03459; MetaNetX MNXR97435.
- 5-Amino-6-(5'-phosphoribosylamino)uracil + H+ + NADPH => 5-Amino-6-(5'-phosphoribitylamino)uracil + NADP+ in the cytosol. 5-amino-6-(5-phosphoribosylamino)uracil reductase (EC 1.1.1.193), encoded by W290_S156_k141_141_20. Rhea 17845, 17846; KEGG R03458; MetaNetX MNXR95898.
- 5-Amino-6-(5'-phosphoribitylamino)uracil + H2O => 4-(1-D-Ribitylamino)-5-aminouracil + Phosphate in the cytosol. Pyrimidine phosphatase (EC 3.1.3.-, 3.1.3.104), encoded by W290_S156_k141_104_23. Rhea 25197, 25198; KEGG R07280; MetaNetX MNXR96145.
- 4-Methyl-5-(2-hydroxyethyl)-thiazole + ATP => 4-Methyl-5-(2-phosphoethyl)-thiazole + ADP + H+ in the cytosol. Hydroxyethylthiazole kinase (EC 2.7.1.50), encoded by W290_S156_k141_133_79 or W290_S156_k141_134_63. Rhea 24212, 24213; KEGG R04448; MetaNetX MNXR100611.
- 2-Methyl-4-amino-5-hydroxymethylpyrimidine diphosphate + 4-Methyl-5-(2-phosphoethyl)-thiazole + H+ => Diphosphate + Thiamin monophosphate in the cytosol. Thiamine-phosphate diphosphorylase (EC 2.5.1.3), encoded by W290_S156_k141_134_62 or W290_S156_k141_141_13. Rhea 22328, 22329; KEGG R03223; MetaNetX MNXR104908.
- 4-Amino-5-hydroxymethyl-2-methylpyrimidine + ATP => 4-Amino-2-methyl-5-phosphomethylpyrimidine + ADP + H+ in the cytosol. Hydroxymethylpyrimidine kinase (ATP) (EC 2.7.1.49), no gene assigned. MetaNetX MNXR143164.
- 4-Amino-2-methyl-5-phosphomethylpyrimidine + ATP => 2-Methyl-4-amino-5-hydroxymethylpyrimidine diphosphate + ADP in the cytosol. Phosphomethylpyrimidine kinase (EC 2.7.4.7), encoded by W290_S156_k141_125_11 or W290_S156_k141_134_64 or W290_S156_k141_77_42. MetaNetX MNXR143305.
- Chorismate <=> Isochorismate in the cytosol. Isochorismate synthase (EC 5.4.4.2), no gene assigned. Rhea 18985, 18986; KEGG R01717; MetaNetX MNXR100784.
- H2O + Isochorismate => 2,3-Dihydro-2,3-dihydroxybenzoate + Pyruvate in the cytosol. Isochorismatase (EC 3.3.2.1), encoded by W290_S156_k141_100_43 or W290_S156_k141_77_94. Rhea 11112, 11113; KEGG R03037; MetaNetX MNXR100785.
- 2,3-Dihydro-2,3-dihydroxybenzoate + NAD+ <=> 2,3-Dihydroxybenzoate + H+ + NADH in the cytosol. 2,3-dihydro-2,3-dihydroxybenzoate dehydrogenase (EC 1.3.1.28), encoded by W290_S156_k141_126_52. Rhea 23824, 23825; KEGG R01505; MetaNetX MNXR97368.
- 1-hydroxy-2-methyl-2-(E)-butenyl 4-diphosphate + H+ + NADH => H2O + Isopentenyl diphosphate + NAD+ in the cytosol. 1-hydroxy-2-methyl-2-(E)-butenyl 4-diphosphate reductase (ipdp) (EC 1.17.1.2), encoded by W290_S156_k141_122_3 or W290_S156_k141_99_49. MetaNetX MNXR100874.
- Lipoyl-AMP => AMP + Lipoate (protein bound) in the cytosol. Lipoyl-adenylate protein ligase, encoded by W290_S156_k141_134_7. MetaNetX MNXR101080.
- ATP + L-Threonine => ADP + H+ + L-Threonine O-3-phosphate in the cytosol. L threonine kinase (EC 2.7.1.177), encoded by W290_S156_k141_75_14 or W290_S156_k141_94_62. Rhea 33707, 33708; KEGG R06531; MetaNetX MNXR101251.
- H+ + L-Threonine O-3-phosphate => D-1-Aminopropan-2-ol O-phosphate + CO2 in the cytosol. L threonine phosphate decarboxylase (EC 4.1.1.81), encoded by W290_S156_k141_75_15 or W290_S156_k141_94_179. Rhea 11492, 11493; KEGG R06530; MetaNetX MNXR104843.
- 3-Methyl-2-oxobutanoate + H2O + 5,10-Methylenetetrahydrofolate => 2-Dehydropantoate + 5,6,7,8-Tetrahydrofolate in the cytosol. 3-methyl-2-oxobutanoate hydroxymethyltransferase (EC 2.1.2.11), encoded by W290_S156_k141_113_13. Rhea 11824, 11825; KEGG R01226; MetaNetX MNXR101702.
- 2-Dehydropantoate + H+ + NADPH => NADP+ + (R)-Pantoate in the cytosol. 2-dehydropantoate 2-reductase (EC 1.1.1.169), encoded by W290_S156_k141_102_82 or W290_S156_k141_113_12. Rhea 16233, 16234; KEGG R02472; MetaNetX MNXR97779.
- Beta-Alanine + ATP + (R)-Pantoate => AMP + H+ + (R)-Pantothenate + Diphosphate in the cytosol. Pantothenate synthase (EC 6.3.2.1), encoded by W290_S156_k141_113_14. Rhea 10912, 10913; KEGG R02473; MetaNetX MNXR102345.
- ATP + (R)-Pantothenate => D-4'-Phosphopantothenate + ADP + H+ in the cytosol. Pantothenate kinase (EC 2.7.1.33), encoded by W290_S156_k141_71_5. Rhea 16373, 16374; KEGG R03018; MetaNetX MNXR103050.
- D-4'-Phosphopantothenate + CTP + L-Cysteine => N-((R)-4-Phosphopantothenoyl)-L-cysteine + CMP + H+ + Diphosphate in the cytosol. Phosphopantothenate-cysteine ligase (EC 6.3.2.5), encoded by W290_S156_k141_94_71. Rhea 19397, 19398; KEGG R04231; MetaNetX MNXR103119.
- N-((R)-4-Phosphopantothenoyl)-L-cysteine + H+ => CO2 + Pantetheine 4'-phosphate in the cytosol. Phosphopantothenoylcysteine decarboxylase (EC 4.1.1.36), encoded by W290_S156_k141_94_71. Rhea 16793, 16794; KEGG R03269; MetaNetX MNXR103098.
- ATP + H+ + Pantetheine 4'-phosphate => Dephospho-CoA + Diphosphate in the cytosol. Pantetheine-phosphate adenylyltransferase (EC 2.7.7.3), encoded by W290_S156_k141_94_40. Rhea 19801, 19802; KEGG R03035; MetaNetX MNXR95892.
- ATP + Dephospho-CoA => ADP + CoA + H+ in the cytosol. Dephospho-CoA kinase (EC 2.7.1.24), encoded by W290_S156_k141_126_106. Rhea 18245, 18246; KEGG R00130; MetaNetX MNXR97762.
- H2O + NAD+ => AMP + 2 H+ + NMN in the cytosol. NAD diphosphatase (EC 3.6.1.22, 3.6.1.9), encoded by W290_S156_k141_105_266. Rhea 11800, 11801; KEGG R00103; MetaNetX MNXR101861.
- ATP + H+ + NMN => NAD+ + Diphosphate in the cytosol. Nicotinamide-nucleotide adenylyltransferase (EC 2.7.7.1, 2.7.7.18), encoded by W290_S156_k141_94_7. Rhea 21360, 21361; KEGG R00137; MetaNetX MNXR95841.
- H2O + NMN => Ammonium + Nicotinate D-ribonucleotide in the cytosol. Nicotinamide-nucleotide amidase (EC 3.5.1.42), encoded by W290_S156_k141_77_103. Rhea 12400, 12401; KEGG R02322; MetaNetX MNXR101969.
- ATP + NAD+ => ADP + H+ + NADP+ in the cytosol. NAD kinase (EC 2.7.1.23), encoded by W290_S156_k141_126_184. Rhea 18629, 18630; KEGG R00104; MetaNetX MNXR101882.
- ATP + Deamino-NAD+ + Ammonium => AMP + H+ + NAD+ + Diphosphate in the cytosol. NAD synthase (nh3) (EC 6.3.1.5, 6.3.5.1), encoded by W290_S156_k141_78_138. Rhea 21188, 21189; KEGG R00189; MetaNetX MNXR101897.
- H2O + Nicotinamide => Nicotinate + Ammonium in the cytosol. Nicotinamidase (EC 3.5.1.19), encoded by W290_S156_k141_105_169. Rhea 14545, 14546; KEGG R01268; MetaNetX MNXR101977.
- ATP + H2O + Nicotinate + 5-Phospho-alpha-D-ribose 1-diphosphate => ADP + Nicotinate D-ribonucleotide + Phosphate + Diphosphate in the cytosol. Nicotinic acid mononucleotide pyrophosphorylase (EC 6.3.4.21), encoded by W290_S156_k141_75_131. Rhea 36163, 36164; KEGG R01724; MetaNetX MNXR101909.
- ATP + Pyridoxamine => ADP + H+ + Pyridoxamine 5'-phosphate in the cytosol. Pyridoxamine kinase (EC 2.7.1.35), encoded by W290_S156_k141_77_42. Rhea 25104, 25105; KEGG R02493; MetaNetX MNXR103357.
- 2-Succinyl-6-hydroxy-2,4-cyclohexadiene-1-carboxylate => H2O + O-Succinylbenzoate in the cytosol. O-succinylbenzoate-CoA synthase (EC 4.2.1.113), encoded by W290_S156_k141_77_82. Rhea 10196, 10197; KEGG R04031; MetaNetX MNXR108605.
- ATP + CoA + O-Succinylbenzoate => AMP + Diphosphate + O-Succinylbenzoyl-CoA in the cytosol. O-succinylbenzoate-CoA ligase (EC 6.2.1.26), no gene assigned. Rhea 17009, 17010; KEGG R04030; MetaNetX MNXR104612.
- O-Succinylbenzoyl-CoA => CoA + 1,4-Dihydroxy-2-naphthoate in the cytosol. Naphthoate synthase (EC 4.1.3.36), encoded by W290_S156_k141_78_144. Rhea 15525, 15526; KEGG R04150; MetaNetX MNXR102012.
- Hydroxymethylbilane => H2O + Uroporphyrinogen III in the cytosol. Uroporphyrinogen-III synthase (EC 4.2.1.75), encoded by W290_S156_k141_75_3. Rhea 18965, 18966; KEGG R03165; MetaNetX MNXR105139.
- 2 S-Adenosyl-L-methionine + Uroporphyrinogen III => 2 S-Adenosyl-L-homocysteine + Dihydrosirohydrochlorin + H+ in the cytosol. Uroporphyrinogen methyltransferase (EC 2.1.1.107), encoded by W290_S156_k141_75_3. Rhea 32459, 32460; KEGG R03194; MetaNetX MNXR105137.
- Dihydrosirohydrochlorin + NAD+ => H+ + NADH + Sirohydrochlorin in the cytosol. Sirohydrochlorin dehydrogenase (NAD) (EC 1.3.1.76), encoded by W290_S156_k141_75_1. Rhea 15613, 15614; KEGG R03947; MetaNetX MNXR104373.
- Fe2+ + Sirohydrochlorin => 3 H+ + Siroheme in the cytosol. Sirohydrochlorin ferrochelatase (EC 4.99.1.4), no gene assigned. Rhea 24360, 24361; KEGG R02864; MetaNetX MNXR104375.
- 4 H+ + Uroporphyrinogen III => 4 CO2 + Coproporphyrinogen III in the cytosol. Uroporphyrinogen decarboxylase (uroporphyrinogen III) (EC 4.1.1.37), encoded by W290_S156_k141_122_93. Rhea 19865, 19866; KEGG R03197; MetaNetX MNXR105140.
- Coproporphyrinogen III + 2 H+ + O2 => 2 CO2 + 2 H2O + Protoporphyrinogen IX in the cytosol. Coproporphyrinogen oxidase (O2 required) (EC 1.3.3.3), no gene assigned. Rhea 18257, 18258; KEGG R03220; MetaNetX MNXR96880.
- 1.5 O2 + Protoporphyrinogen IX => 3 H2O + Protoporphyrin in the cytosol. Protoporphyrinogen oxidase (aerobic) (EC 1.3.3.4), encoded by W290_S156_k141_75_71. MetaNetX MNXR103128.
- Fe2+ + Protoporphyrin => 2 H+ + Protoheme in the cytosol. Ferrochelatase (EC 4.99.1.1), no gene assigned. Rhea 22584, 22585; KEGG R00310; MetaNetX MNXR99471.
- 2 S-Adenosyl-L-methionine + Coproporphyrinogen III => 2 CO2 + 2 5'-Deoxyadenosine + 2 L-Methionine + Protoporphyrinogen IX in the cytosol. Oxygen Independent coproporphyrinogen-III oxidase (EC 1.3.98.3, 1.3.99.22), encoded by W290_S156_k141_104_46 or W290_S156_k141_153_55. Rhea 15425, 15426; KEGG R06895; MetaNetX MNXR96881.
- 5'-Deoxyadenosine + H2O => 5'-deoxyribose + Adenine in the cytosol. 5'-deoxyadenosine nuclosidase, no gene assigned. Rhea 29859, 29860; MetaNetX MNXR95069.
- H2O + Pyridoxine 5'-phosphate => Phosphate + Pyridoxine in the cytosol. Pyridoxine 5-phosphate phosphatase (EC 3.1.3.74), encoded by W290_S156_k141_153_19. Rhea 25112, 25113; KEGG R01911; MetaNetX MNXR102440.
- ATP + Pyridoxine => ADP + H+ + Pyridoxine 5'-phosphate in the cytosol. Pyridoxine kinase (EC 2.7.1.35), encoded by W290_S156_k141_77_42. Rhea 25108, 25109; KEGG R01909; MetaNetX MNXR103362.

Genes: W290_S156_k141_126_8, W290_S156_k141_77_142, W290_S156_k141_77_140, W290_S156_k141_77_141, W290_S156_k141_75_21, W290_S156_k141_141_20, W290_S156_k141_153_153, W290_S156_k141_71_16, W290_S156_k141_104_46, W290_S156_k141_153_55, W290_S156_k141_141_22, W290_S156_k141_126_52, W290_S156_k141_94_61, W290_S156_k141_105_78, W290_S156_k141_77_146, W290_S156_k141_77_145, W290_S156_k141_126_29, W290_S156_k141_122_3, W290_S156_k141_99_49, W290_S156_k141_141_19, W290_S156_k141_126_106, W290_S156_k141_102_82, W290_S156_k141_113_12, W290_S156_k141_133_53, W290_S156_k141_126_27, W290_S156_k141_133_3, W290_S156_k141_105_7, W290_S156_k141_122_15, W290_S156_k141_141_46, W290_S156_k141_103_31, W290_S156_k141_104_43, W290_S156_k141_77_144, W290_S156_k141_133_79, W290_S156_k141_134_63, W290_S156_k141_77_147, W290_S156_k141_100_43, W290_S156_k141_77_94, W290_S156_k141_153_147, W290_S156_k141_134_7, W290_S156_k141_75_14, W290_S156_k141_94_62, W290_S156_k141_108_12, W290_S156_k141_108_13, W290_S156_k141_113_13, W290_S156_k141_105_266, W290_S156_k141_126_184, W290_S156_k141_78_138, W290_S156_k141_75_131, W290_S156_k141_94_7, W290_S156_k141_77_103, W290_S156_k141_105_169, W290_S156_k141_153_154, W290_S156_k141_78_144, W290_S156_k141_104_40, W290_S156_k141_113_14, W290_S156_k141_153_19, W290_S156_k141_104_23, W290_S156_k141_125_11, W290_S156_k141_134_64, W290_S156_k141_77_42, W290_S156_k141_71_5, W290_S156_k141_94_71, W290_S156_k141_75_71, W290_S156_k141_94_40, W290_S156_k141_153_152, W290_S156_k141_77_4, W290_S156_k141_141_23, W290_S156_k141_141_21, W290_S156_k141_75_1, W290_S156_k141_77_82, W290_S156_k141_75_15, W290_S156_k141_94_179, W290_S156_k141_134_62, W290_S156_k141_141_13, W290_S156_k141_75_3, W290_S156_k141_122_93